# 1-Acyl-sn-glycero-3-phosphoethanolamine (N-C12:0) metabolism (SMP0697561)

Organism: Citrobacter amalonaticus Y19
Category: Metabolite Pathway / Metabolic
Propagated by homology from SMP0652505

## Summary
The metabolism of 1-Acyl-sn-glycero-3-phosphoethanolamine compounds represents a tightly coordinated sequence of biosynthetic and degradative processes that connect lipid metabolism with central carbon pathways such as glycolysis. The pathway typically begins with the formation of glycerol 3-phosphate, generated through the NADPH-dependent reduction of dihydroxyacetone phosphate (DHAP) by glycerol-3-phosphate dehydrogenase, linking the lipid pathway to glycolytic intermediates. This glycerol 3-phosphate then serves as a foundational scaffold for phospholipid biosynthesis. In the first acylation step, glycerol-3-phosphate acyltransferase transfers an acyl group from a corresponding acyl-CoA (such as lauroyl-, myristoyl-, or palmitoyl-CoA) to the sn-1 position, producing a lysophosphatidic acid (LysoPA) species. A second acyl chain, typically unsaturated, is added at the sn-2 position by 1-acylglycerol-3-phosphate O-acyltransferase, forming a fully acylated phosphatidic acid (PA). This PA is then activated by CDP-diglyceride synthetase using cytidine triphosphate (CTP) to yield CDP-diacylglycerol (CDP-DG), a key intermediate in the biosynthesis of phospholipids. Through the action of phosphatidylserine synthase, L-serine is incorporated to form phosphatidylserine (PS), which is subsequently decarboxylated by phosphatidylserine decarboxylase to produce phosphatidylethanolamine (PE). This PE can then undergo N-acylation of its ethanolamine headgroup, catalyzed by phospholipase A1, which transfers an additional acyl group (often saturated) from an acyl-CoA to form 1-Acyl-sn-glycero-3-phosphoethanolamine (N-acyl-PE). At this point, the N-acyl-PE molecule may function as a membrane-associated signaling or structural lipid. However, it can also be routed back into central metabolism. Glycerophosphoryl diester phosphodiesterase hydrolyzes the compound to yield 1-acyl-sn-glycerol 3-phosphate, ethanolamine, and a proton. The liberated ethanolamine is further catabolized by ethanolamine ammonia-lyase, which converts it into acetaldehyde and ammonia. Acetaldehyde is then oxidized by acetaldehyde dehydrogenase in the presence of NAD⁺ and Coenzyme A to form acetyl-CoA, a core metabolic intermediate that feeds directly into the TCA cycle or glycolysis via the acetyl-CoA.